One subsystem of MYb375 (Mvgnu/glyclact), a genome-scale metabolic model of an organism or community that the file does not name: 4 reactions and 9 genes.
The model file names no subsystems; reactions are grouped by the subsystem or pathway that their identifiers have in BiGG, VMH, KEGG or MetaCyc, so a group may be only a fragment of its pathway.

reaction | equation | compartment | EC | gene rule | PMID
Alkaline phosphatase (Dihydroneopterin) | 2-Amino-4-hydroxy-6-(erythro-1,2,3-trihydroxypropyl)dihydropteridine triphosphate + 3 H2O → Dihydroneopterin + 2 H+ + 3 Phosphate | cytosol | - | NOEGBLFC_02813 | -
Staphyloferrin A Mediated Iron Acquisition | Fe2+ + Staphyloferrin A ⇌ Iron bound extracellular staphyloferrin A | extracellular space | - | NOEGBLFC_03405 and NOEGBLFC_03407 | -
Staphyloferrin B Mediated Iron Acquisition | Fe2+ + Staphyloferrin B ⇌ Iron bound extracellular staphyloferrin B | extracellular space | - | NOEGBLFC_03405 and NOEGBLFC_03407 | -
Hydrogen peroxide reductase (thioredoxin) | Hydrogen peroxide + Reduced thioredoxin → 2 H2O + Oxidized thioredoxin | cytosol | 1.11.1.15, 1.11.1.16 | NOEGBLFC_01978 or NOEGBLFC_02065 or NOEGBLFC_03032 or NOEGBLFC_04497 or (NOEGBLFC_01871 and NOEGBLFC_02065) or (NOEGBLFC_01871 and NOEGBLFC_04497) or (NOEGBLFC_02065 and NOEGBLFC_04344) or (NOEGBLFC_04344 and NOEGBLFC_04497) | -

Subsystem: Cofactor and Prosthetic Group Metabolism